Organism: Mus musculus
Category: Metabolic
Propagated by homology from PW036151

Summary:
A triglyceride (TG, triacylglycerol, TAG, or triacylglyceride) is an ester derived from glycerol and three fatty acids. Triglycerides are the main constituents of body fat in humans and other animals, as well as vegetable fat. They are also present in the blood to enable the bidirectional transference of adipose fat and blood glucose from the liver, and are a major component of human skin oils. (Wikipedia) De novo biosynthesis of triglycerides is also known as the phosphatidic acid pathway, and it is mainly associated with the liver and adipose tissue. All membrane-localized enzymes are coloured dark green in the image. First, dihydroxyacetone phosphate (or glycerone phosphate) from glycolysis is used by the cytosolic enzyme glycerol-3-phosphate dehydrogenase [NAD(+)] to synthesize sn-glycerol 3-phosphate. Second, the mitochondrial outer membrane enzyme glycerol-3-phosphate acyltransferase esterifies an acyl-group to the sn-1 position of sn-glycerol 3-phosphate to form 1-acyl-sn-glycerol 3-phosphate (lysophosphatidic acid or LPA). The next three steps are localized to the endoplasmic reticulum membrane. The enzyme 1-acyl-sn-glycerol-3-phosphate acyltransferase converts LPA into phosphatidic acid (1,2-diacyl-sn-glycerol 3-phosphate) by esterifying an acyl-group to the sn-2 position of the glycerol backbone. Next, magnesium-dependent phosphatidate phosphatase catalyzes the conversion of phosphatidic acid into diacylglycerol. Last, the enzyme diacylglycerol O-acyltransferase synthesizes triacylglycerol from diacylglycerol and a fatty acyl-CoA.

Reactions among these elements:
1. Dihydroxyacetone phosphate + NADH => Glycerol 3-phosphate + NAD; enzyme: Glycerol-3-phosphate dehydrogenase [NAD(+)], cytoplasmic (Gpd1)
2. Dihomo-γ-Linolenoyl-CoA + Glycerol 3-phosphate => Coenzyme A + LysoPA(20:3(8Z,11Z,14Z)/0:0); enzyme: Glycerol-3-phosphate acyltransferase (Gpam)
3. LysoPA(20:3(8Z,11Z,14Z)/0:0) + Tetracosanoyl-CoA   => Coenzyme A + PA(20:3(8Z,11Z,14Z)/24:0); enzyme: 1-Acyl-sn-glycerol-3-phosphate acyltransferase (Agpat2)
4. PA(20:3(8Z,11Z,14Z)/24:0) + Water => DG(20:3(8Z,11Z,14Z)/24:0/0:0) + Phosphate; enzyme: Phosphatidate phosphatase (Lpin1)
5. DG(20:3(8Z,11Z,14Z)/24:0/0:0) + Osbondoyl-CoA => TG(20:3(8Z,11Z,14Z)/24:0/22:5(4Z,7Z,10Z,13Z,16Z)) + Coenzyme A; enzyme: Diacylglycerol O-acyltransferase

Proteins:
Glycerol-3-phosphate dehydrogenase [NAD(+)], cytoplasmic (Gpd1, P13707); Glycerol-3-phosphate dehydrogenase [NAD(+)], cytoplasmic (Gpd1, Q5DTS5); Glycerol-3-phosphate acyltransferase; 1-acyl-sn-glycerol-3-phosphate acyltransferase

Genes in the diagram:
Gpam, Agpat1, Lpin1, Dgat1

Metabolites:
Coenzyme A; DG(20:3(8Z,11Z,14Z)/24:0/0:0); Dihomo-γ-Linolenoyl-CoA; Dihydroxyacetone phosphate; Glycerol 3-phosphate; Hydrogen Ion; LysoPA(20:3(8Z,11Z,14Z)/0:0); NAD; NADH; Osbondoyl-CoA; PA(20:3(8Z,11Z,14Z)/24:0); Phosphate; Tetracosanoyl-CoA  ; TG(20:3(8Z,11Z,14Z)/24:0/22:5(4Z,7Z,10Z,13Z,16Z)); Water

Pathway: De Novo Triacylglycerol Biosynthesis TG(20:3(8Z,11Z,14Z)/24:0/22:5(4Z,7Z,10Z,13Z,16Z)) (PW143259)